A KEGG organism pathway
Organism: Escherichia coli APEC O1 (APEC) (Prokaryotes > Bacteria > Enterobacteria > Escherichia)
Genes are placed on KEGG's reference pathway by orthology. The organism may not use every step.

[Genes]
mfd (APECO1_195): transcription-repair coupling factor; mutation frequency decline [K03723; EC 5.6.2.4]
APECO1_2398: excinuclease ABC subunit
uvrB (APECO1_1310): excision nuclease subunit [K03702]
uvrC (APECO1_955): excinuclease ABC subunit [K03703]

The pathway described above: Nucleotide excision repair - Escherichia coli APEC O1 (APEC)
KEGG pathway ecv03420
Class: Genetic Information Processing > Replication and repair
